One subsystem of Phenylobacterium-zucineum (paromita98/RECONSTRUCTION-OF-GENOME-SCALE-METABOLIC-MODEL), a genome-scale metabolic model of Phenylobacterium zucineum: 29 reactions and 8 genes.

reaction | equation | compartment | EC | gene rule | PMID
(S)-malate:NAD+ oxidoreductase | NAD + L-Malate <=> H+ + NADH + Oxaloacetate | cytosol | 1.1.1.37 | NC_011144_1_141459_142436 | -
acetyl-CoA:oxaloacetate C-acetyltransferase (thioester-hydrolysing) | H2O + Acetyl-CoA + Oxaloacetate => H+ + CoA + Citrate | cytosol | 2.3.3.3, 2.3.3.16, 2.3.3.1, 4.1.3.7 | - | -
citrate hydroxymutase | Citrate <=> Isocitrate | cytosol | 4.2.1.3, 4.2.1.4 | - | -
Isocitrate:NADP+ oxidoreductase (decarboxylating) | NADP + Isocitrate => CO2 + 2-Oxoglutarate + NADPH | cytosol | 1.1.1.42 | NC_011144_1_1098777_1097584 | -
Isocitrate:NADP+ oxidoreductase (decarboxylating) | NADP + Isocitrate <=> H+ + NADPH + Oxalosuccinate | cytosol | 1.1.1.42 | NC_011144_1_1098777_1097584 | -
oxalosuccinate carboxy-lyase (2-oxoglutarate-forming) | H+ + Oxalosuccinate => CO2 + 2-Oxoglutarate | cytosol | 1.1.1.42 | NC_011144_1_1098777_1097584 | -
Isocitrate:NADP+ oxidoreductase | NADP + D-threo-Isocitric acid <=> H+ + NADPH + Oxalosuccinate | cytosol | 1.1.1.42 | NC_011144_1_1098777_1097584 | -
Isocitrate:NADP+ oxidoreductase | NADP + D-erythro-Isocitric acid <=> H+ + NADPH + Oxalosuccinate | cytosol | 1.1.1.42 | NC_011144_1_1098777_1097584 | -
isocitrate hydro-lyase (cis-aconitate-forming) | Isocitrate <=> H2O + cis-Aconitate | cytosol | 4.2.1.3, 4.2.1.4 | - | -
citrate hydro-lyase (cis-aconitate-forming) | Citrate <=> H2O + cis-Aconitate | cytosol | 4.2.1.3, 4.2.1.4 | - | -
isocitrate hydro-lyase (cis-aconitate-forming) | D-threo-Isocitric acid <=> H2O + cis-Aconitate | cytosol | 4.2.1.3, 4.2.1.4 | - | -
isocitrate hydro-lyase (cis-aconitate-forming) | D-erythro-Isocitric acid <=> H2O + cis-Aconitate | cytosol | 4.2.1.3, 4.2.1.4 | - | -
citrate hydroxymutase | Citrate <=> D-threo-Isocitric acid | cytosol | 4.2.1.3, 4.2.1.4 | - | -
Isocitrate:NADP+ oxidoreductase (decarboxylating) | NADP + D-threo-Isocitric acid => CO2 + 2-Oxoglutarate + NADPH | cytosol | 1.1.1.42 | NC_011144_1_1098777_1097584 | -
citrate hydroxymutase | Citrate <=> D-erythro-Isocitric acid | cytosol | 4.2.1.3, 4.2.1.4 | - | -
Isocitrate:NADP+ oxidoreductase (decarboxylating) | NADP + D-erythro-Isocitric acid => CO2 + 2-Oxoglutarate + NADPH | cytosol | 1.1.1.42 | NC_011144_1_1098777_1097584 | -
(S)-Malate:oxygen oxidoreductase | O2 + L-Malate => H2O2 + Oxaloacetate | cytosol | 1.1.5.4, 1.1.3.3 | - | -
(S)-malate hydro-lyase (fumarate-forming) | L-Malate <=> H2O + Fumarate | cytosol | 4.2.1.2 | NC_011143_1_83157_81904 or NC_011144_1_864980_863595 | -
fumarate reductase | Fumarate + Menaquinol 8 => Succinate + Menaquinone 8 | cytosol | 1.3.5.1 | NC_011144_1_209080_210864 or NC_011144_1_210980_211666 | -
Succinate:CoA ligase (ADP-forming) | ATP + CoA + Succinate <=> ADP + Phosphate + Succinyl-CoA | cytosol | 6.2.1.5 | NC_011144_1_146943_148133 and NC_011144_1_148147_149016 | -
fumarate reductase complex (i.e. FRD, involved in anaerobic respiration, repressed in aerobic respiration) | Succinate + Ubiquinone-8 => Fumarate + Ubiquinol-8 | cytosol | 1.3.5.1 | NC_011144_1_209080_210864 or NC_011144_1_210980_211666 | -
fumarate reductase | Fumarate + 2-Demethylmenaquinol 8 => Succinate + 2-Demethylmenaquinone 8 | cytosol | 1.3.5.1 | NC_011144_1_209080_210864 or NC_011144_1_210980_211666 | -
Succinic dehydrogenase | Succinate + Ubiquinone-6 => Fumarate + Ubiquinol-6 | cytosol | 1.3.5.1 | NC_011144_1_209080_210864 or NC_011144_1_210980_211666 | -
succinate dehydrogenase (menaquinol 7:0 proton) | Fumarate [cytosol] + mql7 [extracellular space] <=> Succinate [cytosol] + Menaquinone 7 [extracellular space] | several | 1.3.5.1 | NC_011144_1_209080_210864 or NC_011144_1_210980_211666 | -
succinate dehydrogenase (methylmenaquinol 7: 0proton) | Fumarate [cytosol] + methymenaquinol 7 [extracellular space] => Succinate [cytosol] + methylmenaquinone 7 [extracellular space] | several | 1.3.5.1 | NC_011144_1_209080_210864 or NC_011144_1_210980_211666 | -
Malate dehydrogenase (menaquinone 8 as acceptor) | L-Malate + Menaquinone 8 => Oxaloacetate + Menaquinol 8 | cytosol | 1.1.5.4, 1.1.3.3 | - | -
Itaconate:CoA ligase (ADP-forming) | H+ + ATP + CoA + Itaconate <=> ADP + Phosphate + Itaconyl-CoA | cytosol | 6.2.1.5 | NC_011144_1_146943_148133 and NC_011144_1_148147_149016 | -
FAD-dependent malate dehydrogenase | L-Malate + Ubiquinone-8 => Oxaloacetate + Ubiquinol-8 | cytosol | 1.1.5.4, 1.1.3.3 | - | -
MDH4 | L-Malate + Menaquinone6 => Oxaloacetate + Menaquinol6 | cytosol | 1.1.5.4, 1.1.3.3 | - | -

Subsystem: TCA cycle I (prokaryotic)